One subsystem of SRR9220442.asm1 (Gibbons-Lab/2021_microbiome_course_data), a genome-scale metabolic model of an organism or community that the file does not name: 18 reactions and 11 genes.
The model file names no subsystems; reactions are grouped by the subsystem or pathway that their identifiers have in BiGG, VMH, KEGG or MetaCyc, so a group may be only a fragment of its pathway.

1. Acetylornithine deacetylase, EC 3.5.1.14, 3.5.1.16
   N2-Acetyl-L-ornithine + H2O → Acetate + L Ornithine  (cytosol)
   Genes: k141_18_274

2. N6 acetyl LL 2 6 diaminoheptanedioate amidohydrolase
   N6 Acetyl LL 2 6 diaminopimelate + H2O ⇌ LL-2,6-Diaminoheptanedioate + Acetate  (cytosol)

3. Ornithine carbamoyltransferase, EC 2.1.3.3
   Carbamoyl phosphate + L Ornithine ⇌ L-Citrulline + H+ + Phosphate  (cytosol)
   Genes: k141_17_514

4. Ornithine transacetylase, EC 2.3.1.35
   N2-Acetyl-L-ornithine + L-Glutamate ⇌ N-Acetyl-L-glutamate + L Ornithine  (cytosol)
   Genes: k141_17_517

5. Tetrahydrodipicolinate acetyltransferase, EC 2.3.1.-, 2.3.1.89
   Acetyl-CoA + H2O + 2,3,4,5-Tetrahydrodipicolinate ⇌ N Acetyl L 2 amino 6 oxopimelate + CoA  (cytosol)

6. Acetyl L L diaminopimelate aminotransferase
   N Acetyl L 2 amino 6 oxopimelate + L-Glutamate → N6 Acetyl LL 2 6 diaminopimelate + 2-Oxoglutarate  (cytosol)
   Genes: k141_10_13

7. Dihydroxy acid dehydratase  2 3 dihydroxy 3 methylpentanoate
   (R)-2,3-Dihydroxy-3-methylpentanoate → R 2 Oxo 3 methylpentanoate + H2O  (cytosol)
   Genes: k141_17_84

8. Isoleucine dehydrogenase, EC 1.4.1.20, 1.4.1.9
   H2O + L-Isoleucine + NAD+ ⇌ R 2 Oxo 3 methylpentanoate + H+ + NADH + Ammonium  (cytosol)

9. Imidazole glycerol 3 phosphate synthase, EC 2.4.2.-, 4.1.3.-
   L-Glutamine + 5-[(5-phospho-1-deoxyribulos-1-ylamino)methylideneamino]-1-(5-phosphoribosyl)imidazole-4-carboxamide → 5-Amino-1-(5-Phospho-D-ribosyl)imidazole-4-carboxamide + D-erythro-1-(Imidazol-4-yl)glycerol 3-phosphate + L-Glutamate + H+  (cytosol)
   Genes: k141_17_464 or (k141_11_156 and k141_17_464)

10. Imidazoleglycerol phosphate dehydratase, EC 4.2.1.19
   D-erythro-1-(Imidazol-4-yl)glycerol 3-phosphate → H2O + 3-(Imidazol-4-yl)-2-oxopropyl phosphate  (cytosol)
   Genes: k141_11_158

11. L methionine R oxide reductase  trdrd
   L methionine R oxide + Reduced thioredoxin → H2O + L-Methionine + Oxidized thioredoxin  (cytosol)

12. L methionine S oxide reductase  trdrd, EC 1.8.4.13, 1.8.4.14
   L Methionine S oxide + Reduced thioredoxin → H2O + L-Methionine + Oxidized thioredoxin  (cytosol)

13. Methylmalonate semialdehyde dehydrogenase  acylating
   CoA + S Methylmalonate semialdehyde + NAD+ → CO2 + NADH + Propanoyl-CoA  (cytosol)

14. Phosphoribosyl AMP cyclohydrolase, EC 3.5.4.19
   H2O + 1-(5-Phosphoribosyl)-AMP → 1-(5-Phosphoribosyl)-5-[(5-phosphoribosylamino)methylideneamino]imidazole-4-carboxamide  (cytosol)
   Genes: k141_17_463

15. Sulfinoalanine decarboxylase, EC 4.1.1.15, 4.1.1.29
   L-Cysteate + H+ → CO2 + Taurine  (cytosol)

16. O succinylhomoserine lyase  methanethiol, EC 4.2.99.9
   Methanethiol + O-Succinyl-L-homoserine → H+ + L-Methionine + Succinate  (cytosol)
   Genes: k141_18_482

17. Tryptophanase  L cysteine, EC 4.4.1.1, 4.4.1.28, 4.4.1.8
   L-Cysteine + H2O → Hydrogen sulfide + Ammonium + Pyruvate  (cytosol)
   Genes: k141_17_17

18. 2 keto 4 methylthiobutyrate transamination
   2-keto-4-methylthiobutyrate + L-Aspartate → L-Methionine + Oxaloacetate  (cytosol)
   Genes: k141_10_13

Subsystem: Amino acids and related molecules